Cardiolipin Biosynthesis CL(10:0/i-16:0/i-17:0/a-21:0) (SMP0181825, PW183517)

Organism: Homo sapiens
Category: Metabolic

Description
Cardiolipin (CL) is an important component of the inner mitochondrial membrane where it constitutes about 20% of the total lipid composition. It is essential for the optimal function of numerous enzymes that are involved in mitochondrial energy metabolism (Wikipedia). Cardiolipin biosynthesis occurs mainly in the mitochondria, but there also exists an alternative synthesis route for CDP-diacylglycerol that takes place in the endoplasmic reticulum. This second route may supplement this pathway. All membrane-localized enzymes are coloured dark green in the image. First, dihydroxyacetone phosphate (or glycerone phosphate) from glycolysis is used by the cytosolic enzyme glycerol-3-phosphate dehydrogenase [NAD(+)] to synthesize sn-glycerol 3-phosphate. Second, the mitochondrial outer membrane enzyme glycerol-3-phosphate acyltransferase esterifies an acyl-group to the sn-1 position of sn-glycerol 3-phosphate to form 1-acyl-sn-glycerol 3-phosphate (lysophosphatidic acid or LPA). Third, the enzyme 1-acyl-sn-glycerol-3-phosphate acyltransferase converts LPA into phosphatidic acid (PA or 1,2-diacyl-sn-glycerol 3-phosphate) by esterifying an acyl-group to the sn-2 position of the glycerol backbone. PA is then transferred to the inner mitochondrial membrane to continue cardiolipin synthesis. Fourth, magnesium-dependent phosphatidate cytidylyltransferase catalyzes the conversion of PA into CDP-diacylglycerol. Fifth, CDP-diacylglycerol--glycerol-3-phosphate 3-phosphatidyltransferase synthesizes phosphatidylglycerophosphate (PGP). Sixth, phosphatidylglycerophosphatase and protein-tyrosine phosphatase dephosphorylates PGP to form phosphatidylglycerol (PG). Last, cardiolipin synthase catalyzes the synthesis of cardiolipin by transferring a phosphatidyl group from a second CDP-diacylglycerol to PG. It requires a divalent metal cation cofactor.

Proteins
Glycerol-3-phosphate dehydrogenase [NAD(+)], cytoplasmic (GPD1, P21695); 1-Acyl-sn-glycerol-3-phosphate acyltransferase epsilon (AGPAT5, Q9NUQ2); Phosphatidate cytidylyltransferase 2 (CDS2, O95674); CDP-diacylglycerol--glycerol-3-phosphate 3-phosphatidyltransferase, mitochondrial (PGS1, Q32NB8); Phosphatidylglycerophosphatase and protein-tyrosine phosphatase 1 (PTPMT1, Q8WUK0); Cardiolipin synthase (CRLS1, Q9UJA2); Glycerol-3-phosphate acyltransferase

Genes in the diagram
GPAM

Metabolites
CDP-DG(i-17:0/a-21:0); Coenzyme A; Cytidine monophosphate; Cytidine triphosphate; Decanoyl-CoA; Dihydroxyacetone phosphate; Glycerol 3-phosphate; Hydrogen Ion; Isohexadecanoyl-CoA; LysoPA(10:0/0:0); NAD; NADH; PA(10:0/i-16:0); PG(16:0/16:0); Phosphate; Pyrophosphate; Water

Reactions among these elements
1. Dihydroxyacetone phosphate + NADH => Glycerol 3-phosphate + NAD; catalysed by Glycerol-3-phosphate dehydrogenase [NAD(+)], cytoplasmic (GPD1)
2. Decanoyl-CoA + Glycerol 3-phosphate => Coenzyme A + LysoPA(10:0/0:0); catalysed by Glycerol-3-phosphate acyltransferase (GPAM), glycerol-3-phosphate acyltransferase
3. LysoPA(10:0/0:0) + Isohexadecanoyl-CoA => Coenzyme A + PA(10:0/i-16:0); catalysed by 1-Acyl-sn-glycerol-3-phosphate acyltransferase epsilon

References
PMID 16678169, PMID 21173190, PMID 22409430, PMID 18238778, PMID 16460752, PMID 24549054, PMID 7772607, PMID 14702039, PMID 17974005